One subsystem of iMS837_LA_annotated (SBGlab/GEM-Synechococcus-elongatus-PCC-7942-iMS837), a genome-scale metabolic model of Synechococcus elongatus PCC 7942 = FACHB-805: 3 reactions and 2 genes.
The model file names no subsystems; reactions are grouped by the subsystem or pathway that their identifiers have in BiGG, VMH, KEGG or MetaCyc, so a group may be only a fragment of its pathway.

- NAD+ + O-Phospho-4-hydroxy-L-threonine -> 2-Amino-3-oxo-4-phosphonooxybutyrate + H+ + NADH in the cytosol. 4-hydroxythreonine-4-phosphate dehydrogenase, encoded by Synpcc7942_0804.
- 2-Amino-3-oxo-4-phosphonooxybutyrate + H+ -> 3-Amino-2-oxopropyl phosphate + CO2 in the cytosol. 2-Amino-3-oxo-4-phosphonooxybutyrate decarboxylation (spontaneous), no gene assigned.
- 3-Amino-2-oxopropyl phosphate + 1-Deoxy-D-xylulose 5-phosphate <-> 2 H2O + H+ + Pyridoxine phosphate + Orthophosphate in the cytosol. Pyridoxine 5'-phosphate synthase, encoded by Synpcc7942_1194.

Genes: Synpcc7942_1194, Synpcc7942_0804

Subsystem: Cofactor biosynthesis: Vitamin B6